A KEGG organism pathway
Organism: Salmonella enterica subsp. enterica serovar Enteritidis EC20090332 (Prokaryotes > Bacteria > Enterobacteria > Salmonella)
The steps and any description are KEGG's general ones. This genome's genes are matched to them by orthology.

## Interactions and regulation (reference wiring, genes placed by orthology)
- Key: -> activation, -| inhibition, => induced expression, =| repressed expression, --- binding, -+- dissociation, ..> indirect effect, -/- lost interaction, ... state change.
- AU39_20440 [sseK1] -| AU39_09135 [GAPDH]

## Genes
- AU39_09135: glyceraldehyde-3-phosphate dehydrogenase [K00134; EC 1.2.1.12]
- AU39_05420: flagellin [K02406]
- trxA (AU39_19220): thioredoxin [K03671]
- AU39_02385: molecular chaperone HtpG [K04079]
- yopJ (AU39_13755): effector protein YopJ [K08598]
- sopB (AU39_04920): inositol phosphatase [K13085; EC 3.1.3.78]
- AU39_13840: invasin A [K13284]
- AU39_13855: pathogenicity island 1 effector protein SipB [K13285]
- AU39_13850: invasin C [K13286]
- AU39_13820: secreted effector protein SptP [K13740]
- AU39_06075: type III secretion protein SopE2 [K13741]
- AU39_08515: secreted effector protein SseF [K15350]
- AU39_13320: secreted effector protein PipB2 [K15352]
- AU39_11250: E3 ubiquitin-protein ligase SspH2 [K15353]
- AU39_04725: secreted effector protein SseI [K15354]
- AU39_11480: deubiquitinase SseL [K18015; EC 3.4.22.-]
- AU39_13790: type III secretion system protein [K22487]
- AU39_04535: secreted effector protein SopD2 [K23936]
- AU39_04905: virulence protein [K23941]
- AU39_05890: virulence protein [K23941]
- AU39_20440: type III secretion system effector arginine glycosyltransferase [K23944]

Name of this pathway: Salmonella infection - Salmonella enterica subsp. enterica serovar Enteritidis EC20090332
KEGG pathway senv05132
Class: Human Diseases > Infectious disease: bacterial

Salmonella infection usually presents as a self-limiting gastroenteritis or the more severe typhoid fever and bacteremia. The common disease-causing Salmonella species in human is a single species, Salmonella enterica, which has numerous serovars. Following intestinal colonization Salmonella inject effector proteins into the host cells using a type III secretion system (T3SS), T3SS1. Then a small group of effector proteins induce rearrangement of the actin cytoskeleton resulting in membrane ruffles and rapid internalization of the bacteria.The T3SS2 is responsible for translocating effector proteins that direct Salmonella-containing vacuole (SCV) maturation. The majority of the bacteria are known to survive and replicate in SCV.
